Gut microbiome atlas model msp_0016: Nicotinate and nicotinamide metabolism
Organism: Bacteroides plebeius (metagenomic species pangenome msp_0016)
19 reactions.
The model file names no subsystems; reactions are grouped by the subsystem or pathway that their identifiers have in BiGG, VMH, KEGG or MetaCyc, so a group may be only a fragment of its pathway.

1. NAD+ phosphohydrolase, EC 3.6.1.22, 3.6.1.9
   H2O + NAD -> AMP + Nicotinamide ribonucleotide  (cytosol)

2. ATP:nicotinamide-nucleotide adenylyltransferase, EC 2.7.7.1, 2.7.7.18
   ATP + Nicotinamide ribonucleotide <-> NAD + PPi  (cytosol)

3. Nicotinamide-D-ribonucleotide amidohydrolase, EC 3.5.1.42
   H2O + Nicotinamide ribonucleotide -> NH3 + Nicotinate ribonucleotide  (cytosol)

4. Nicotinate D-ribonucleotide:pyrophosphate phosphoribosyltransferase, EC 2.4.2.11
   PPi + Nicotinate ribonucleotide <-> H+ + PRPP + Niacin  (cytosol)

5. Nicotinate-nucleotide:pyrophosphate phosphoribosyltransferase, EC 2.4.2.19
   CO2 + PPi + Nicotinate ribonucleotide <-> 2 H+ + PRPP + Quinolinate  (cytosol)

6. Nicotinate D-ribonucleoside:orthophosphate ribosyltransferase, EC 2.4.2.1
   Phosphate + Nicotinate D-ribonucleoside <-> Niacin + Ribose 1-phosphate  (cytosol)

7. N-Ribosylnicotinamide:orthophosphate ribosyltransferase, EC 2.4.2.1
   Phosphate + N-Ribosylnicotinamide <-> Nicotinamide + Ribose 1-phosphate  (cytosol)

8. ATP:nicotinamide-nucleotide adenylyltransferase, EC 2.7.7.1, 2.7.7.18
   ATP + Nicotinate ribonucleotide <-> PPi + Deamido-NAD  (cytosol)

9. Deamino-NAD+:ammonia ligase (AMP-forming), EC 6.3.1.5
   ATP + NH3 + Deamido-NAD -> NAD + PPi + AMP  (cytosol)

10. Deamido-NAD+:L-glutamine amido-ligase (AMP-forming), EC 6.3.5.1
   H2O + ATP + L-Glutamine + Deamido-NAD -> NAD + PPi + AMP + L-Glutamate  (cytosol)

11. Deamino-NAD+ nucleotidohydrolase, EC 3.6.1.9, 3.6.1.22
   H2O + Deamido-NAD -> AMP + Nicotinate ribonucleotide  (cytosol)

12. Nicotinate D-ribonucleotide phosphohydrolase, EC 3.1.3.5
   H2O + Nicotinate ribonucleotide -> Phosphate + H+ + Nicotinate D-ribonucleoside  (cytosol)

13. Nicotinamide ribonucleotide phosphohydrolase, EC 3.1.3.5
   H2O + Nicotinamide ribonucleotide -> Phosphate + H+ + N-Ribosylnicotinamide  (cytosol)

14. N-Ribosylnicotinamide ribohydrolase, EC 3.2.2.1
   H2O + N-Ribosylnicotinamide -> H+ + D-Ribose + Nicotinamide  (cytosol)

15. ATP:NAD+ 2'-phosphotransferase, EC 2.7.1.23
   ATP + NAD -> NADP + ADP  (cytosol)

16. L-aspartate oxidase, EC 1.4.3.16
   O2 + L-Aspartate -> H2O2 + H+ + Iminoaspartate  (cytosol)

17. quinolinate synthase, EC 2.5.1.72
   Glycerone-phosphate + Iminoaspartate -> 2 H2O + Phosphate + H+ + Quinolinate  (cytosol)

18. nicotinate:NADP+ 6-oxidoreductase (hydroxylating), EC 1.17.1.5
   NADPH + H+ + 6-Hydroxynicotinate -> H2O + NADP + Niacin  (cytosol)

19. Pyrazinamidase, EC 3.5.1.-
   H2O + Maleamate -> NH3 + Maleate  (cytosol)